One subsystem of B_wexlerae (DriesClose/Validation-PaRMMoSaHN), a genome-scale metabolic model of an organism or community that the file does not name: 26 reactions and 3 genes.

- NAD + Glycerol <-> H+ + NADH + D-Glyceraldehyde in the cytosol. Glycerol:NAD+ oxidoreductase (EC 1.1.1.1), encoded by KMAKEL_11665 or KMAKEL_16290. KEGG R01036; MetaNetX MNXR95709.
- NADP + Glycerol <-> H+ + NADPH + D-Glyceraldehyde in the cytosol. Glycerol:NADP+ oxidoreductase (EC 1.1.1.21, 1.1.1.139), encoded by KMAKEL_02950 or KMAKEL_16290. KEGG R01041; MetaNetX MNXR95711.
- NADP + Xylitol <-> H+ + NADPH + Xylose in the cytosol. Xylitol:NADP+ oxidoreductase (EC 1.1.1.21, 1.1.1.139), encoded by KMAKEL_16290. KEGG R01431; MetaNetX MNXR105261.
- NAD + L-Lyxitol <-> H+ + NADH + L-Arabinose in the cytosol. L-Arabitol:NAD+ 1-oxidoreductase (EC 1.1.1.21, 1.1.1.139), encoded by KMAKEL_16290. KEGG R01758; MetaNetX MNXR107157.
- NADP + L-Lyxitol <-> H+ + NADPH + L-Arabinose in the cytosol. L-Arabitol:NADP+ 1-oxidoreductase (EC 1.1.1.21, 1.1.1.139), encoded by KMAKEL_16290. KEGG R01759; MetaNetX MNXR107158.
- NADP + Sorbitol <-> H+ + D-Glucose + NADPH in the cytosol. D-Glucitol:NADP+ 1-oxidoreductase (EC 1.1.1.21, 1.1.1.139), encoded by KMAKEL_16290.
- NADP + 1,2-Propanediol <-> H+ + NADPH + Lactaldehyde in the cytosol. Propane-1,2-diol:NAD+ 1-oxidoreductase (EC 1.1.1.21, 1.1.1.139), encoded by KMAKEL_16290. KEGG R02259, R02577; MetaNetX MNXR107414.
- NAD + Lactaldehyde <-> H+ + NADH + 2-Oxopropanal in the cytosol. Lactaldehyde:NAD+ 1-oxidoreductase (EC 1.1.1.21, 1.1.1.139), encoded by KMAKEL_16290. KEGG R02531, R10715; MetaNetX MNXR95715.
- NAD + D-Lactaldehyde <-> H+ + NADH + 2-Oxopropanal in the cytosol. (R)-Lactaldehyde:NAD+ oxidoreductase (EC 1.1.1.78), encoded by KMAKEL_16290. KEGG R02527; MetaNetX MNXR101008.
- NAD + L-Lactaldehyde <-> H+ + NADH + 2-Oxopropanal in the cytosol. Lactaldehyde:NAD+ 1-oxidoreductase (EC 1.1.1.21, 1.1.1.139), encoded by KMAKEL_16290.
- NAD + Alditol <-> H+ + NADH + Aldose in the cytosol. Alditol:NAD+ 1-oxidoreductase (EC 1.1.1.21, 1.1.1.139), encoded by KMAKEL_16290. KEGG R02819; MetaNetX MNXR107749.
- NADP + Alditol <-> H+ + NADPH + Aldose in the cytosol. Alditol:NADP+ 1-oxidoreductase (EC 1.1.1.21, 1.1.1.139), encoded by KMAKEL_16290. KEGG R02820; MetaNetX MNXR107750.
- H+ + NADH + Galactose <-> NAD + Dulcose in the cytosol. galactitol:NAD+ 1-oxidoreductase (EC 1.1.1.21, 1.1.1.139), encoded by KMAKEL_16290. KEGG R01093; MetaNetX MNXR106821.
- H+ + NADPH + Galactose <-> NADP + Dulcose in the cytosol. galactitol:NADP+ 1-oxidoreductase (EC 1.1.1.21, 1.1.1.139), encoded by KMAKEL_16290. KEGG R01095; MetaNetX MNXR100003.
- H+ + NADH + beta D-Galactose <-> NAD + Dulcose in the cytosol. galactitol:NAD+ 1-oxidoreductase (EC 1.1.1.21, 1.1.1.139), encoded by KMAKEL_16290.
- H+ + NADH + alpha-D-Galactose <-> NAD + Dulcose in the cytosol. galactitol:NAD+ 1-oxidoreductase (EC 1.1.1.21, 1.1.1.139), encoded by KMAKEL_16290.
- H+ + NADPH + beta D-Galactose <-> NADP + Dulcose in the cytosol. galactitol:NADP+ 1-oxidoreductase (EC 1.1.1.21, 1.1.1.139), encoded by KMAKEL_16290.
- H+ + NADPH + alpha-D-Galactose <-> NADP + Dulcose in the cytosol. galactitol:NADP+ 1-oxidoreductase (EC 1.1.1.21, 1.1.1.139), encoded by KMAKEL_16290.
- NADP + Xylitol <-> H+ + NADPH + alpha-D-Xylose in the cytosol. xylitol:NADP+ oxidoreductase (EC 1.1.1.21, 1.1.1.139), encoded by KMAKEL_16290.
- NADP + Xylitol <-> H+ + NADPH + beta-D-Xylose in the cytosol. xylitol:NADP+ oxidoreductase (EC 1.1.1.21, 1.1.1.139), encoded by KMAKEL_16290.
- NAD + L-Lyxitol <-> H+ + NADH + beta-L-Arabinose in the cytosol. L-Arabitol:NAD+ 1-oxidoreductase (EC 1.1.1.21, 1.1.1.139), encoded by KMAKEL_16290.
- NADP + L-Lyxitol <-> H+ + NADPH + beta-L-Arabinose in the cytosol. L-Arabitol:NADP+ 1-oxidoreductase (EC 1.1.1.21, 1.1.1.139), encoded by KMAKEL_16290.
- NAD + L-Lyxitol <-> H+ + NADH + alpha-L-Arabinose in the cytosol. L-Arabitol:NAD+ 1-oxidoreductase (EC 1.1.1.21, 1.1.1.139), encoded by KMAKEL_16290.
- NADP + L-Lyxitol <-> H+ + NADPH + alpha-L-Arabinose in the cytosol. L-Arabitol:NADP+ 1-oxidoreductase (EC 1.1.1.21, 1.1.1.139), encoded by KMAKEL_16290.
- NADP + (2S)-propane-1,2-diol <-> H+ + NADPH + L-Lactaldehyde in the cytosol. Propane-1,2-diol:NAD+ 1-oxidoreductase (EC 1.1.1.21, 1.1.1.139), encoded by KMAKEL_16290.
- NADP + (R)-1,2-Propanediol <-> H+ + NADPH + D-Lactaldehyde in the cytosol. Propane-1,2-diol:NAD+ 1-oxidoreductase (EC 1.1.1.21, 1.1.1.139), encoded by KMAKEL_16290.

Subsystem: methylglyoxal degradation III